Transport in an organism or community that the file does not name (part 26 of 31)
Subsystem of carveme_com (YunliEricHsieh/IMIC), a genome-scale metabolic model of an organism or community that the file does not name. It holds 6352 reactions and 5093 genes.
The model file names no subsystems; reactions are grouped by the subsystem or pathway that their identifiers have in BiGG, VMH, KEGG or MetaCyc, so a group may be only a fragment of its pathway.

5220. MNXR101489_e3
   L-Methionine [extracellular space] + H2O [cytosol_3] + MNXM3 [cytosol_3] -> MNXM1 [cytosol_3] + MNXM9 [cytosol_3] + MNXM40333 [cytosol_3] + MNXM738804 [cytosol_3]

5221. MNXR101489_e1
   L-Methionine [extracellular space] + H2O [cytosol_1] + MNXM3 [cytosol_1] -> MNXM40333 [cytosol_1] + MNXM9 [cytosol_1] + MNXM1 [cytosol_1] + MNXM738804 [cytosol_1]
   Genes: HLX43_03190 or HLX43_04890 or HLX43_05635 or HLX43_05925

5222. MNXR101491_e1
   H+ [extracellular space] + MNXM738804 [cytosol_1] -> L-Methionine [extracellular space] + MNXM1 [cytosol_1]
   Genes: HLX43_09995

5223. MNXR101741_e8
   Methanesulfonate [extracellular space] + H2O [cytosol_8] + MNXM3 [cytosol_8] -> MNXM1 [cytosol_8] + MNXM9 [cytosol_8] + MNXM40333 [cytosol_8] + MNXM1485 [cytosol_8]
   Genes: HLX50_20210

5224. MNXR101794_e8
   MNXM3300 [extracellular space] -> MNXM3300 [cytosol_8]
   Genes: HLX50_15600 or HLX50_19045 or HLX50_22555

5225. MNXR101794_e8_r
   MNXM3300 [cytosol_8] -> MNXM3300 [extracellular space]
   Genes: HLX50_19485 or HLX50_21900

5226. MNXR101794_e6
   MNXM3300 [extracellular space] -> MNXM3300 [cytosol_6]
   Genes: none (spontaneous)

5227. MNXR101794_e6_r
   MNXM3300 [cytosol_6] -> MNXM3300 [extracellular space]
   Genes: none (spontaneous)

5228. MNXR101794_e13
   MNXM3300 [extracellular space] -> MNXM3300 [cytosol_13]
   Genes: HLV40_RS10805

5229. MNXR101794_e13_r
   MNXM3300 [cytosol_13] -> MNXM3300 [extracellular space]
   Genes: HLV40_RS11445

5230. MNXR101794_e14
   MNXM3300 [extracellular space] -> MNXM3300 [cytosol_14]
   Genes: HLV39_RS05195 and HLV39_RS05200

5231. MNXR101794_e14_r
   MNXM3300 [cytosol_14] -> MNXM3300 [extracellular space]
   Genes: HLV39_RS07155

5232. MNXR101794_e9
   MNXM3300 [extracellular space] -> MNXM3300 [cytosol_9]
   Genes: HLX52_02385 or HLX52_09505 or HLX52_12160 or HLX52_12610

5233. MNXR101794_e9_r
   MNXM3300 [cytosol_9] -> MNXM3300 [extracellular space]

5234. MNXR159762_e8
   Sodium [extracellular space] + H2O [cytosol_8] + MNXM3 [cytosol_8] -> MNXM1 [cytosol_8] + MNXM9 [cytosol_8] + MNXM27 [cytosol_8] + MNXM40333 [cytosol_8]
   Genes: HLX50_19485 or HLX50_21900

5235. MNXR102143_e8
   H+ [extracellular space] + MNXM1107708 [extracellular space] -> MNXM1 [cytosol_8] + MNXM1107708 [cytosol_8]
   Genes: HLX50_19075

5236. MNXR102304_e8
   H2O [cytosol_8] + MNXM3 [cytosol_8] + MNXM90509 [cytosol_8] -> 1,2-didodecanoyl-sn-glycerol 3-phosphate [extracellular space] + MNXM1 [cytosol_8] + MNXM9 [cytosol_8] + MNXM40333 [cytosol_8]

5237. MNXR145876_e8
   H2O [cytosol_8] + MNXM3 [cytosol_8] + MNXM737414 [cytosol_8] -> 1,2-ditetradecanoyl-sn-glycerol 3-phosphate [extracellular space] + MNXM1 [cytosol_8] + MNXM9 [cytosol_8] + MNXM40333 [cytosol_8]
   Genes: HLX50_17215 or HLX50_18955

5238. MNXR102306_e8
   H2O [cytosol_8] + MNXM3 [cytosol_8] + MNXM90512 [cytosol_8] -> 1,2-ditetradec-7-enoyl-sn-glycerol 3-phosphate [extracellular space] + MNXM1 [cytosol_8] + MNXM9 [cytosol_8] + MNXM40333 [cytosol_8]
   Genes: HLX50_03860 and HLX50_24360

5239. MNXR145879_e8
   H2O [cytosol_8] + MNXM3 [cytosol_8] + MNXM731668 [cytosol_8] -> 1,2-dihexadecanoyl-sn-glycerol 3-phosphate [extracellular space] + MNXM1 [cytosol_8] + MNXM9 [cytosol_8] + MNXM40333 [cytosol_8]
   Genes: HLX50_03865 or HLX50_24290

5240. MNXR102308_e8
   H2O [cytosol_8] + MNXM3 [cytosol_8] + MNXM90510 [cytosol_8] -> 1,2-dihexadec-9-enoyl-sn-glycerol 3-phosphate [extracellular space] + MNXM1 [cytosol_8] + MNXM9 [cytosol_8] + MNXM40333 [cytosol_8]

5241. MNXR145880_e8
   H2O [cytosol_8] + MNXM3 [cytosol_8] + MNXM737489 [cytosol_8] -> 1,2-dioctadecanoyl-sn-glycerol 3-phosphate [extracellular space] + MNXM1 [cytosol_8] + MNXM9 [cytosol_8] + MNXM40333 [cytosol_8]
   Genes: HLX50_06175

5242. MNXR102310_e8
   H2O [cytosol_8] + MNXM3 [cytosol_8] + MNXM90511 [cytosol_8] -> 1,2-dioctadec-11-enoyl-sn-glycerol 3-phosphate [extracellular space] + MNXM1 [cytosol_8] + MNXM9 [cytosol_8] + MNXM40333 [cytosol_8]

5243. MNXR102441_e8
   H2O [cytosol_8] + MNXM3 [cytosol_8] + MNXM733471 [cytosol_8] -> Phosphatidylethanolamine (didodecanoyl, n-C12:0) [extracellular space] + MNXM1 [cytosol_8] + MNXM9 [cytosol_8] + MNXM40333 [cytosol_8]
   Genes: HLX50_18955

5244. MNXR102442_e8
   H2O [cytosol_8] + MNXM3 [cytosol_8] + MNXM733473 [cytosol_8] -> MNXM1 [cytosol_8] + MNXM9 [cytosol_8] + MNXM40333 [cytosol_8] + MNXM733473 [extracellular space]
   Genes: HLX50_18990 and HLX50_18995 and HLX50_19000

5245. MNXR102443_e8
   H2O [cytosol_8] + MNXM3 [cytosol_8] + MNXM3693 [cytosol_8] -> Phosphatidylethanolamine (ditetradec-7-enoyl, n-C14:1) [extracellular space] + MNXM1 [cytosol_8] + MNXM9 [cytosol_8] + MNXM40333 [cytosol_8]
   Genes: HLX50_10275

5246. MNXR102444_e8
   H2O [cytosol_8] + MNXM3 [cytosol_8] + MNXM32178 [cytosol_8] -> MNXM1 [cytosol_8] + MNXM9 [cytosol_8] + MNXM40333 [cytosol_8] + MNXM32178 [extracellular space]
   Genes: HLX50_18950 or HLX50_18965

5247. MNXR102445_e8
   H2O [cytosol_8] + MNXM3 [cytosol_8] + MNXM739592 [cytosol_8] -> Phosphatidylethanolamine (dihexadec-9enoyl, n-C16:1) [extracellular space] + MNXM1 [cytosol_8] + MNXM9 [cytosol_8] + MNXM40333 [cytosol_8]
   Genes: HLX50_17215

5248. MNXR145933_e8
   H2O [cytosol_8] + MNXM3 [cytosol_8] + MNXM733922 [cytosol_8] -> MNXM1 [cytosol_8] + MNXM9 [cytosol_8] + MNXM40333 [cytosol_8] + MNXM733922 [extracellular space]
   Genes: HLX50_06775

5249. MNXR102459_e8
   H2O [cytosol_8] + MNXM3 [cytosol_8] + MNXM2150 [cytosol_8] -> MNXM1 [cytosol_8] + MNXM9 [cytosol_8] + MNXM40333 [cytosol_8] + MNXM2150 [extracellular space]
   Genes: HLX50_19645

5250. MNXR160497_e8
   H2O [cytosol_8] + MNXM3 [cytosol_8] + MNXM660 [extracellular space] -> MNXM1 [cytosol_8] + MNXM9 [cytosol_8] + MNXM40333 [cytosol_8] + MNXM660 [cytosol_8]
   Genes: HLX50_07905 or HLX50_09220 or HLX50_19615

5251. MNXR102516_e8
   H2O [cytosol_8] + MNXM3 [cytosol_8] + MNXM1771 [cytosol_8] -> Phosphatidylglycerol (didodecanoyl, n-C12:0) [extracellular space] + MNXM1 [cytosol_8] + MNXM9 [cytosol_8] + MNXM40333 [cytosol_8]
   Genes: HLX50_04925 or HLX50_07790

5252. MNXR102517_e8
   H2O [cytosol_8] + MNXM3 [cytosol_8] + MNXM737417 [cytosol_8] -> Phosphatidylglycerol (ditetradecanoyl, n-C14:0) [extracellular space] + MNXM1 [cytosol_8] + MNXM9 [cytosol_8] + MNXM40333 [cytosol_8]
   Genes: HLX50_19525 or HLX50_20060

5253. MNXR102518_e8
   H2O [cytosol_8] + MNXM3 [cytosol_8] + MNXM2029 [cytosol_8] -> Phosphatidylglycerol (ditetradec-7-enoyl, n-C14:1) [extracellular space] + MNXM1 [cytosol_8] + MNXM9 [cytosol_8] + MNXM40333 [cytosol_8]
   Genes: HLX50_20660

5254. MNXR145954_e8
   H2O [cytosol_8] + MNXM3 [cytosol_8] + MNXM734041 [cytosol_8] -> Phosphatidylglycerol (dihexadecanoyl, n-C16:0) [extracellular space] + MNXM1 [cytosol_8] + MNXM9 [cytosol_8] + MNXM40333 [cytosol_8]
   Genes: HLX50_12460

5255. MNXR145956_e8
   H2O [cytosol_8] + MNXM3 [cytosol_8] + MNXM739991 [cytosol_8] -> Phosphatidylglycerol (dihexadec-9-enoyl, n-C16:1) [extracellular space] + MNXM1 [cytosol_8] + MNXM9 [cytosol_8] + MNXM40333 [cytosol_8]
   Genes: HLX50_03325 or HLX50_22360

5256. MNXR145958_e8
   H2O [cytosol_8] + MNXM3 [cytosol_8] + MNXM737492 [cytosol_8] -> Phosphatidylglycerol (dioctadecanoyl, n-C18:0) [extracellular space] + MNXM1 [cytosol_8] + MNXM9 [cytosol_8] + MNXM40333 [cytosol_8]
   Genes: HLX50_01295 or HLX50_17885

5257. MNXR102524_e8
   H2O [cytosol_8] + MNXM3 [cytosol_8] + MNXM731815 [cytosol_8] -> Phosphatidylglycerol (dioctadec-11-enoyl, n-C18:1) [extracellular space] + MNXM1 [cytosol_8] + MNXM9 [cytosol_8] + MNXM40333 [cytosol_8]
   Genes: HLX50_04925 or HLX50_23140

5258. MNXR102550_e8
   H2O [cytosol_8] + MNXM3 [cytosol_8] + MNXM5266 [cytosol_8] -> Phosphatidylglycerophosphate (didodecanoyl, n-C12:0) [extracellular space] + MNXM1 [cytosol_8] + MNXM9 [cytosol_8] + MNXM40333 [cytosol_8]
   Genes: HLX50_22250

5259. MNXR102551_e8
   H2O [cytosol_8] + MNXM3 [cytosol_8] + MNXM5272 [cytosol_8] -> Phosphatidylglycerophosphate (ditetradecanoyl, n-C14:0) [extracellular space] + MNXM1 [cytosol_8] + MNXM9 [cytosol_8] + MNXM40333 [cytosol_8]
   Genes: HLX50_22250

5260. MNXR102552_e8
   H2O [cytosol_8] + MNXM3 [cytosol_8] + MNXM5271 [cytosol_8] -> MNXM1 [cytosol_8] + MNXM9 [cytosol_8] + MNXM40333 [cytosol_8] + MNXM5271 [extracellular space]
   Genes: HLX50_22250

5261. MNXR145974_e8
   H2O [cytosol_8] + MNXM3 [cytosol_8] + MNXM734044 [cytosol_8] -> Phosphatidylglycerophosphate (dihexadecanoyl, n-C16:0) [extracellular space] + MNXM1 [cytosol_8] + MNXM9 [cytosol_8] + MNXM40333 [cytosol_8]
   Genes: HLX50_22250

5262. MNXR145976_e8
   H2O [cytosol_8] + MNXM3 [cytosol_8] + MNXM739994 [cytosol_8] -> Phosphatidylglycerophosphate (dihexadec-9-enoyl, n-C16:1) [extracellular space] + MNXM1 [cytosol_8] + MNXM9 [cytosol_8] + MNXM40333 [cytosol_8]
   Genes: HLX50_22250

5263. MNXR145978_e8
   H2O [cytosol_8] + MNXM3 [cytosol_8] + MNXM739997 [cytosol_8] -> Phosphatidylglycerophosphate (dioctadecanoyl, n-C18:0) [extracellular space] + MNXM1 [cytosol_8] + MNXM9 [cytosol_8] + MNXM40333 [cytosol_8]
   Genes: HLX50_22250

5264. MNXR102558_e8
   H2O [cytosol_8] + MNXM3 [cytosol_8] + MNXM5269 [cytosol_8] -> Phosphatidylglycerophosphate (dioctadec-11-enoyl, n-C18:1) [extracellular space] + MNXM1 [cytosol_8] + MNXM9 [cytosol_8] + MNXM40333 [cytosol_8]
   Genes: HLX50_06950 or HLX50_21070 or HLX50_22250

5265. MNXR123979_e8
   L-Phenylalanine [extracellular space] + H2O [cytosol_8] + MNXM3 [cytosol_8] -> MNXM1 [cytosol_8] + MNXM9 [cytosol_8] + MNXM40333 [cytosol_8] + MNXM741664 [cytosol_8]
   Genes: HLX50_06395

5266. MNXR102870_e8
   Phosphate [extracellular space] + H2O [cytosol_8] + MNXM3 [cytosol_8] -> MNXM1 [cytosol_8] + 2 MNXM9 [cytosol_8] + MNXM40333 [cytosol_8]
   Genes: HLX50_06685

5267. MNXR103054_e8
   Sodium [extracellular space] + (R)-Pantothenate [extracellular space] -> MNXM27 [cytosol_8] + MNXM734864 [cytosol_8]
   Genes: HLX50_04935 or HLX50_08440

5268. MNXR103092_e8
   H+ [extracellular space] + Propionate (n-C3:0) [extracellular space] -> MNXM1 [cytosol_8] + MNXM1094052 [cytosol_8]
   Genes: HLX50_22075

5269. MNXR103093_e8
   Propionate (n-C3:0) [extracellular space] + Sodium [extracellular space] -> MNXM27 [cytosol_8] + MNXM1094052 [cytosol_8]
   Genes: HLX50_19360

5270. MNXR103111_e8
   H2O [cytosol_8] + MNXM3 [cytosol_8] + MNXM11 [extracellular space] -> MNXM1 [cytosol_8] + MNXM11 [cytosol_8] + MNXM9 [cytosol_8] + MNXM40333 [cytosol_8]
   Genes: HLX50_04935 or HLX50_08440

5271. MNXR146130_e8
   L-Prolinylglycine [extracellular space] + H2O [cytosol_8] + MNXM3 [cytosol_8] -> MNXM1 [cytosol_8] + MNXM9 [cytosol_8] + MNXM40333 [cytosol_8] + MNXM739962 [cytosol_8]
   Genes: HLX50_20470

5272. MNXR103210_e8
   L-Proline [extracellular space] + H2O [cytosol_8] + MNXM3 [cytosol_8] -> MNXM1 [cytosol_8] + MNXM114 [cytosol_8] + MNXM9 [cytosol_8] + MNXM40333 [cytosol_8]
   Genes: HLX50_20470

5273. MNXR146138_e8
   H+ [extracellular space] + L-Proline [extracellular space] -> MNXM1 [cytosol_8] + MNXM114 [cytosol_8]
   Genes: HLX50_07960

5274. MNXR103197_e8
   L-Proline [extracellular space] + Sodium [extracellular space] -> MNXM114 [cytosol_8] + MNXM27 [cytosol_8]
   Genes: HLX50_18355 or HLX50_19660 or HLX50_20500 or (HLX50_04075 and HLX50_08670 and HLX50_13415)

5275. MNXR146202_e8
   Quinate [extracellular space] -> MNXM736788 [cytosol_8]
   Genes: HLX50_20300

5276. MNXR146202_e8_r
   MNXM736788 [cytosol_8] -> Quinate [extracellular space]
   Genes: HLX50_20300

5277. MNXR146208_e8
   H+ [extracellular space] + Quinate [extracellular space] -> MNXM1 [cytosol_8] + MNXM736788 [cytosol_8]
   Genes: HLX50_20300

5278. MNXR146202_e12
   Quinate [extracellular space] -> MNXM736788 [cytosol_12]
   Genes: HLV32_RS10225

5279. MNXR146202_e12_r
   MNXM736788 [cytosol_12] -> Quinate [extracellular space]

5280. MNXR104256_e8
   Salmochelin-S4-Fe-III [extracellular space] + H2O [cytosol_8] + MNXM3 [cytosol_8] -> MNXM1 [cytosol_8] + MNXM9 [cytosol_8] + MNXM40333 [cytosol_8] + MNXM146231 [cytosol_8]

5281. MNXR104260_e8
   H2O [cytosol_8] + MNXM3 [cytosol_8] + MNXM145924 [cytosol_8] -> Salmochelin-S4 [extracellular space] + MNXM1 [cytosol_8] + MNXM9 [cytosol_8] + MNXM40333 [cytosol_8]
   Genes: HLX50_20170

5282. MNXR124027_e8
   Selenate [extracellular space] + H2O [cytosol_8] + MNXM3 [cytosol_8] -> MNXM1 [cytosol_8] + MNXM9 [cytosol_8] + MNXM40333 [cytosol_8] + MNXM2282 [cytosol_8]
   Genes: HLX50_22810 or HLX50_23080

5283. MNXR104328_e8
   2 H+ [extracellular space] + Selenate [extracellular space] -> 2 MNXM1 [cytosol_8] + MNXM2282 [cytosol_8]
   Genes: HLX50_21200

5284. MNXR162653_e8
   Serine-glutamine-glycine tripeptide [extracellular space] + H2O [cytosol_8] + MNXM3 [cytosol_8] -> MNXM1 [cytosol_8] + MNXM9 [cytosol_8] + MNXM40333 [cytosol_8] + MNXM1094117 [cytosol_8]
   Genes: HLX50_02995 and HLX50_21545

5285. MNXR104351_e8
   L-Serine [extracellular space] + H2O [cytosol_8] + MNXM3 [cytosol_8] -> MNXM1 [cytosol_8] + MNXM9 [cytosol_8] + MNXM40333 [cytosol_8] + MNXM737787 [cytosol_8]
   Genes: HLX50_21665

5286. MNXR162665_e8
   H2O [cytosol_8] + MNXM3 [cytosol_8] + MNXM1104857 [extracellular space] -> MNXM1 [cytosol_8] + MNXM9 [cytosol_8] + MNXM40333 [cytosol_8] + MNXM1104857 [cytosol_8]
   Genes: HLX50_03790

5287. MNXR162683_e8
   H2O [cytosol_8] + MNXM3 [cytosol_8] + MNXM1105063 [cytosol_8] -> Staphyloferrin A [extracellular space] + MNXM1 [cytosol_8] + MNXM9 [cytosol_8] + MNXM40333 [cytosol_8]
   Genes: HLX50_19845

5288. MNXR162684_e8
   Iron bound extracellular staphyloferrin B [extracellular space] + H2O [cytosol_8] + MNXM3 [cytosol_8] -> MNXM1 [cytosol_8] + MNXM9 [cytosol_8] + MNXM40333 [cytosol_8] + MNXM726711 [cytosol_8] + MNXM1094149 [cytosol_8]
   Genes: HLX50_01360

5289. MNXR157121_e8
   MNXM1094149 [cytosol_8] -> Staphyloferrin B [extracellular space]
   Genes: HLX50_02395 and HLX50_10210 and HLX50_10215

5290. MNXR162685_e8
   Iron bound extracellular staphyloferrin A [extracellular space] + H2O [cytosol_8] + MNXM3 [cytosol_8] -> MNXM1 [cytosol_8] + MNXM9 [cytosol_8] + MNXM40333 [cytosol_8] + MNXM726711 [cytosol_8] + MNXM1105063 [cytosol_8]
   Genes: HLX50_04535

5291. MNXR104655_e8
   Sulfate [extracellular space] + H2O [cytosol_8] + MNXM3 [cytosol_8] -> MNXM1 [cytosol_8] + MNXM9 [cytosol_8] + MNXM40333 [cytosol_8] + MNXM58 [cytosol_8]

5292. MNXR104827_e8
   Thiamin [extracellular space] + H2O [cytosol_8] + MNXM3 [cytosol_8] -> MNXM1 [cytosol_8] + MNXM9 [cytosol_8] + MNXM40333 [cytosol_8] + MNXM730135 [cytosol_8]
   Genes: HLX50_00360

5293. MNXR163107_e8
   L-Tryptophan [extracellular space] + H2O [cytosol_8] + MNXM3 [cytosol_8] -> MNXM1 [cytosol_8] + MNXM9 [cytosol_8] + MNXM40333 [cytosol_8] + MNXM741553 [cytosol_8]
   Genes: HLX50_07435 or HLX50_19845

5294. MNXR146607_e8
   H+ [extracellular space] + L-Tryptophan [extracellular space] -> MNXM1 [cytosol_8] + MNXM741553 [cytosol_8]

5295. MNXR163121_e8
   H+ [extracellular space] + MNXM97613 [extracellular space] -> MNXM1 [cytosol_8] + MNXM97613 [cytosol_8]
   Genes: HLX50_04815 or HLX50_11290 or HLX50_12875

5296. MNXR167045_e8
   H+ [extracellular space] + MNXM97613 [cytosol_8] -> MNXM1 [cytosol_8] + MNXM97613 [extracellular space]
   Genes: HLX50_22285 or HLX50_24055

5297. MNXR163121_e11
   H+ [extracellular space] + MNXM97613 [extracellular space] -> MNXM1 [cytosol_11] + MNXM97613 [cytosol_11]
   Genes: HRD57_11500

5298. MNXR167045_e11
   H+ [extracellular space] + MNXM97613 [cytosol_11] -> MNXM97613 [extracellular space] + MNXM1 [cytosol_11]
   Genes: HRD57_11500

5299. MNXR163121_e6
   H+ [extracellular space] + MNXM97613 [extracellular space] -> MNXM1 [cytosol_6] + MNXM97613 [cytosol_6]
   Genes: HLX48_RS14005

5300. MNXR163121_e2
   H+ [extracellular space] + MNXM97613 [extracellular space] -> MNXM1 [cytosol_2] + MNXM97613 [cytosol_2]
   Genes: HLX44_RS03605

5301. MNXR167045_e2
   H+ [extracellular space] + MNXM97613 [cytosol_2] -> MNXM97613 [extracellular space] + MNXM1 [cytosol_2]
   Genes: HLX44_RS01205 or HLX44_RS09370

5302. MNXR163121_e13
   H+ [extracellular space] + MNXM97613 [extracellular space] -> MNXM1 [cytosol_13] + MNXM97613 [cytosol_13]
   Genes: HLV40_RS02960 or HLV40_RS16010

5303. MNXR167045_e13
   H+ [extracellular space] + MNXM97613 [cytosol_13] -> MNXM97613 [extracellular space] + MNXM1 [cytosol_13]
   Genes: HLV40_RS05305 or HLV40_RS07930 or HLV40_RS13535

5304. MNXR163121_e5
   H+ [extracellular space] + MNXM97613 [extracellular space] -> MNXM1 [cytosol_5] + MNXM97613 [cytosol_5]
   Genes: HLX47_RS12330 or HLX47_RS12205

5305. MNXR167045_e5
   H+ [extracellular space] + MNXM97613 [cytosol_5] -> MNXM97613 [extracellular space] + MNXM1 [cytosol_5]
   Genes: HLX47_RS03645 or HLX47_RS08835

5306. MNXR163121_e14
   H+ [extracellular space] + MNXM97613 [extracellular space] -> MNXM1 [cytosol_14] + MNXM97613 [cytosol_14]
   Genes: HLV39_RS05275

5307. MNXR167045_e14
   H+ [extracellular space] + MNXM97613 [cytosol_14] -> MNXM97613 [extracellular space] + MNXM1 [cytosol_14]
   Genes: HLV39_RS04710

5308. MNXR163121_e9
   H+ [extracellular space] + MNXM97613 [extracellular space] -> MNXM1 [cytosol_9] + MNXM97613 [cytosol_9]
   Genes: HLX52_01125 or HLX52_04915

5309. MNXR167045_e9
   H+ [extracellular space] + MNXM97613 [cytosol_9] -> MNXM97613 [extracellular space] + MNXM1 [cytosol_9]
   Genes: HLX52_03345

5310. MNXR163121_e3
   H+ [extracellular space] + MNXM97613 [extracellular space] -> MNXM1 [cytosol_3] + MNXM97613 [cytosol_3]
   Genes: HLX45_01455

5311. MNXR167045_e3
   H+ [extracellular space] + MNXM97613 [cytosol_3] -> MNXM97613 [extracellular space] + MNXM1 [cytosol_3]
   Genes: HLX45_09515

5312. MNXR174895_e8
   L-Tyrosine [extracellular space] + H2O [cytosol_8] + MNXM3 [cytosol_8] -> MNXM1 [cytosol_8] + MNXM9 [cytosol_8] + MNXM40333 [cytosol_8] + MNXM76 [cytosol_8]
   Genes: HLX50_08100 or HLX50_21150 or HLX50_22280

5313. MNXR105147_e8
   Uracil [extracellular space] -> MNXM158 [cytosol_8]
   Genes: HLX50_08685

5314. MNXR105147_e8_r
   MNXM158 [cytosol_8] -> Uracil [extracellular space]

5315. MNXR105148_e8
   H+ [extracellular space] + Uracil [extracellular space] -> MNXM1 [cytosol_8] + MNXM158 [cytosol_8]
   Genes: HLX50_21145

5316. MNXR105148_e11
   H+ [extracellular space] + Uracil [extracellular space] -> MNXM1 [cytosol_11] + MNXM158 [cytosol_11]
   Genes: HRD57_02925

5317. MNXR105148_e10
   H+ [extracellular space] + Uracil [extracellular space] -> MNXM1 [cytosol_10] + MNXM158 [cytosol_10]

5318. MNXR105147_e6
   Uracil [extracellular space] -> MNXM158 [cytosol_6]
   Genes: HLX48_RS00260

5319. MNXR105147_e6_r
   MNXM158 [cytosol_6] -> Uracil [extracellular space]
   Genes: HLX48_RS09310

5320. MNXR105148_e6
   H+ [extracellular space] + Uracil [extracellular space] -> MNXM1 [cytosol_6] + MNXM158 [cytosol_6]
   Genes: HLX48_RS09310

5321. MNXR105148_e12
   H+ [extracellular space] + Uracil [extracellular space] -> MNXM1 [cytosol_12] + MNXM158 [cytosol_12]
   Genes: HLV32_RS01955 or HLV32_RS05320

5322. MNXR105147_e7
   Uracil [extracellular space] -> MNXM158 [cytosol_7]
   Genes: HLX49_RS06440

5323. MNXR105147_e7_r
   MNXM158 [cytosol_7] -> Uracil [extracellular space]
   Genes: HLX49_RS07305

5324. MNXR105147_e2
   Uracil [extracellular space] -> MNXM158 [cytosol_2]
   Genes: HLX44_RS15760 and HLX44_RS15765 and HLX44_RS15770

5325. MNXR105147_e2_r
   MNXM158 [cytosol_2] -> Uracil [extracellular space]
   Genes: HLX44_RS20510

5326. MNXR105148_e2
   H+ [extracellular space] + Uracil [extracellular space] -> MNXM1 [cytosol_2] + MNXM158 [cytosol_2]
   Genes: HLX44_RS05225

5327. MNXR105147_e13
   Uracil [extracellular space] -> MNXM158 [cytosol_13]
   Genes: HLV40_RS00145 or HLV40_RS00170 or (HLV40_RS00150 and HLV40_RS00155) or (HLV40_RS00150 and HLV40_RS00145 and HLV40_RS00155) or (HLV40_RS00160 and HLV40_RS00150 and HLV40_RS00145 and HLV40_RS00140 and HLV40_RS00155 and HLV40_RS00165 and HLV40_RS00170 and HLV40_RS00175)

5328. MNXR105147_e13_r
   MNXM158 [cytosol_13] -> Uracil [extracellular space]
   Genes: HLV40_RS05660

5329. MNXR105148_e13
   H+ [extracellular space] + Uracil [extracellular space] -> MNXM1 [cytosol_13] + MNXM158 [cytosol_13]
   Genes: HLV40_RS02945

5330. MNXR105148_e5
   H+ [extracellular space] + Uracil [extracellular space] -> MNXM1 [cytosol_5] + MNXM158 [cytosol_5]
   Genes: HLX47_RS03225

5331. MNXR105147_e14
   Uracil [extracellular space] -> MNXM158 [cytosol_14]
   Genes: HLV39_RS09330

5332. MNXR105147_e14_r
   MNXM158 [cytosol_14] -> Uracil [extracellular space]

5333. MNXR105148_e14
   H+ [extracellular space] + Uracil [extracellular space] -> MNXM1 [cytosol_14] + MNXM158 [cytosol_14]
   Genes: (HLV39_RS09920 and HLV39_RS09910) or (HLV39_RS09920 and HLV39_RS09900 and HLV39_RS09915)

5334. MNXR105147_e9
   Uracil [extracellular space] -> MNXM158 [cytosol_9]
   Genes: HLX52_08680

5335. MNXR105147_e9_r
   MNXM158 [cytosol_9] -> Uracil [extracellular space]
   Genes: HLX52_04135

5336. MNXR105147_e3
   Uracil [extracellular space] -> MNXM158 [cytosol_3]
   Genes: HLX45_08215

5337. MNXR105147_e3_r
   MNXM158 [cytosol_3] -> Uracil [extracellular space]
   Genes: HLX45_14705

5338. MNXR105148_e3
   H+ [extracellular space] + Uracil [extracellular space] -> MNXM1 [cytosol_3] + MNXM158 [cytosol_3]
   Genes: HLX45_07125 or HLX45_09415 or HLX45_13215 or (HLX45_07400 and HLX45_07405 and HLX45_07410 and HLX45_07415 and HLX45_07420)

5339. MNXR105147_e1
   Uracil [extracellular space] -> MNXM158 [cytosol_1]
   Genes: HLX43_10535

5340. MNXR105147_e1_r
   MNXM158 [cytosol_1] -> Uracil [extracellular space]
   Genes: HLX43_12845

5341. MNXR105148_e1
   H+ [extracellular space] + Uracil [extracellular space] -> MNXM1 [cytosol_1] + MNXM158 [cytosol_1]
   Genes: HLX43_06525

5342. MNXR163276_e1
   Uracil [extracellular space] + MNXM174 [extracellular space] -> MNXM158 [cytosol_1] + MNXM174 [cytosol_1]
   Genes: HLX43_05430

5343. MNXR105155_e8
   Urea [extracellular space] + H2O [cytosol_8] + MNXM3 [cytosol_8] -> MNXM1 [cytosol_8] + MNXM9 [cytosol_8] + MNXM40333 [cytosol_8] + MNXM117 [cytosol_8]
   Genes: HLX50_19865

5344. MNXR105227_e8
   H+ [extracellular space] + MNXM174 [extracellular space] -> MNXM1 [cytosol_8] + MNXM174 [cytosol_8]
   Genes: HLX50_20740 and HLX50_20745

5345. MNXR94814_e11
   MNXM159 [extracellular space] -> MNXM159 [cytosol_11]
   Genes: HRD57_05915

5346. MNXR94814_e11_r
   MNXM159 [cytosol_11] -> MNXM159 [extracellular space]
   Genes: HRD57_06465

5347. MNXR94814_e12
   MNXM159 [extracellular space] -> MNXM159 [cytosol_12]

5348. MNXR94814_e12_r
   MNXM159 [cytosol_12] -> MNXM159 [extracellular space]
   Genes: HLV32_RS04940

5349. MNXR94814_e9
   MNXM159 [extracellular space] -> MNXM159 [cytosol_9]
   Genes: HLX52_06500 or HLX52_07635

5350. MNXR94814_e9_r
   MNXM159 [cytosol_9] -> MNXM159 [extracellular space]

5351. MNXR152735_e11
   MNXM740330 [extracellular space] -> MNXM740330 [cytosol_11]
   Genes: HRD57_00455

5352. MNXR152735_e11_r
   MNXM740330 [cytosol_11] -> MNXM740330 [extracellular space]
   Genes: HRD57_05905

5353. MNXR152735_e10
   MNXM740330 [extracellular space] -> MNXM740330 [cytosol_10]

5354. MNXR152735_e10_r
   MNXM740330 [cytosol_10] -> MNXM740330 [extracellular space]

5355. MNXR152735_e7
   MNXM740330 [extracellular space] -> MNXM740330 [cytosol_7]

5356. MNXR152735_e7_r
   MNXM740330 [cytosol_7] -> MNXM740330 [extracellular space]

5357. MNXR152735_e5
   MNXM740330 [extracellular space] -> MNXM740330 [cytosol_5]

5358. MNXR152735_e5_r
   MNXM740330 [cytosol_5] -> MNXM740330 [extracellular space]

5359. MNXR152735_e3
   MNXM740330 [extracellular space] -> MNXM740330 [cytosol_3]
   Genes: HLX45_09640 or HLX45_11805

5360. MNXR152735_e3_r
   MNXM740330 [cytosol_3] -> MNXM740330 [extracellular space]
   Genes: HLX45_09640 or HLX45_11805

5361. MNXR152735_e1
   MNXM740330 [extracellular space] -> MNXM740330 [cytosol_1]
   Genes: HLX43_02740

5362. MNXR152735_e1_r
   MNXM740330 [cytosol_1] -> MNXM740330 [extracellular space]
   Genes: HLX43_02740

5363. MNXR154195_e11
   MNXM730 [cytosol_11] -> MNXM730 [extracellular space]
   Genes: HRD57_00980

5364. MNXR154195_e11_r
   MNXM730 [extracellular space] -> MNXM730 [cytosol_11]
   Genes: HRD57_08020

5365. MNXR154195_e7_r
   MNXM730 [extracellular space] -> MNXM730 [cytosol_7]
   Genes: HLX49_RS09500 or HLX49_RS09495

5366. MNXR154195_e7
   MNXM730 [cytosol_7] -> MNXM730 [extracellular space]
   Genes: HLX49_RS16750

5367. MNXR154195_e9_r
   MNXM730 [extracellular space] -> MNXM730 [cytosol_9]
   Genes: HLX52_06085 or HLX52_11615

5368. MNXR154195_e9
   MNXM730 [cytosol_9] -> MNXM730 [extracellular space]
   Genes: HLX52_01610

5369. MNXR154195_e3_r
   MNXM730 [extracellular space] -> MNXM730 [cytosol_3]
   Genes: HLX45_06465 or HLX45_06470

5370. MNXR154195_e3
   MNXM730 [cytosol_3] -> MNXM730 [extracellular space]
   Genes: HLX45_14125

5371. MNXR95648_e11
   MNXM147036 [extracellular space] -> MNXM147036 [cytosol_11]
   Genes: HRD57_02635 or HRD57_06460 or HRD57_10685 or HRD57_03495

5372. MNXR95648_e11_r
   MNXM147036 [cytosol_11] -> MNXM147036 [extracellular space]

5373. MNXR95648_e12
   MNXM147036 [extracellular space] -> MNXM147036 [cytosol_12]
   Genes: HLV32_RS05100

5374. MNXR95648_e12_r
   MNXM147036 [cytosol_12] -> MNXM147036 [extracellular space]
   Genes: HLV32_RS00360

5375. MNXR96815_e11
   MNXM727276 [extracellular space] -> MNXM727276 [cytosol_11]
   Genes: HRD57_00780 or HRD57_03525

5376. MNXR191006_e11
   H+ [extracellular space] + MNXM314 [extracellular space] + MNXM3 [cytosol_11] + MNXM727276 [cytosol_11] -> MNXM1 [cytosol_11] + MNXM11 [cytosol_11] + MNXM728294 [cytosol_11] + MNXM1104283 [cytosol_11]

5377. MNXR99149_e11
   H+ [extracellular space] + Tetradecenoate (n-C14:1) [extracellular space] + MNXM3 [cytosol_11] + MNXM727276 [cytosol_11] -> MNXM1 [cytosol_11] + MNXM11 [cytosol_11] + MNXM728294 [cytosol_11] + MNXM2290 [cytosol_11]
   Genes: HRD57_04215

5378. MNXR191010_e11
   H+ [extracellular space] + MNXM108 [extracellular space] + MNXM3 [cytosol_11] + MNXM727276 [cytosol_11] -> MNXM1 [cytosol_11] + MNXM11 [cytosol_11] + MNXM728294 [cytosol_11] + MNXM1106160 [cytosol_11]
   Genes: HRD57_09850

5379. MNXR191014_e11
   H+ [extracellular space] + Hexadecenoate (n-C16:1) [extracellular space] + MNXM3 [cytosol_11] + MNXM727276 [cytosol_11] -> MNXM1 [cytosol_11] + MNXM11 [cytosol_11] + MNXM728294 [cytosol_11] + MNXM1106135 [cytosol_11]

5380. MNXR96815_e11_r
   MNXM727276 [cytosol_11] -> MNXM727276 [extracellular space]
   Genes: HRD57_10070

5381. MNXR96815_e12
   MNXM727276 [extracellular space] -> MNXM727276 [cytosol_12]
   Genes: HLV32_RS01310 or HLV32_RS07300 or (HLV32_RS07290 and HLV32_RS11555)

5382. MNXR96815_e12_r
   MNXM727276 [cytosol_12] -> MNXM727276 [extracellular space]

5383. MNXR136617_e11
   MNXM1467 [cytosol_11] -> MNXM1467 [extracellular space]
   Genes: HRD57_02575

5384. MNXR136617_e11_r
   MNXM1467 [extracellular space] -> MNXM1467 [cytosol_11]

5385. MNXR136617_e12_r
   MNXM1467 [extracellular space] -> MNXM1467 [cytosol_12]
   Genes: HLV32_RS07670

5386. MNXR136617_e12
   MNXM1467 [cytosol_12] -> MNXM1467 [extracellular space]

5387. MNXR136617_e7_r
   MNXM1467 [extracellular space] -> MNXM1467 [cytosol_7]
   Genes: HLX49_RS07305

5388. MNXR136617_e7
   MNXM1467 [cytosol_7] -> MNXM1467 [extracellular space]
   Genes: HLX49_RS02825 or (HLX49_RS16060 and HLX49_RS16055 and HLX49_RS16050 and HLX49_RS16065)

5389. MNXR97974_e11
   MNXM218 [extracellular space] -> MNXM218 [cytosol_11]
   Genes: none (spontaneous)

5390. MNXR97974_e11_r
   MNXM218 [cytosol_11] -> MNXM218 [extracellular space]
   Genes: HRD57_12055

5391. MNXR97975_e13
   H+ [extracellular space] + MNXM218 [extracellular space] -> MNXM1 [cytosol_13] + MNXM218 [cytosol_13]
   Genes: HLV40_RS11235

5392. MNXR97974_e9
   MNXM218 [extracellular space] -> MNXM218 [cytosol_9]
   Genes: HLX52_05475 or HLX52_08670

5393. MNXR97974_e9_r
   MNXM218 [cytosol_9] -> MNXM218 [extracellular space]
   Genes: HLX52_10455

5394. MNXR99611_e11
   MNXM1231 [cytosol_11] -> MNXM1231 [extracellular space]

5395. MNXR99611_e11_r
   MNXM1231 [extracellular space] -> MNXM1231 [cytosol_11]
   Genes: HRD57_07175

5396. MNXR99611_e14_r
   MNXM1231 [extracellular space] -> MNXM1231 [cytosol_14]
   Genes: HLV39_RS00490 or HLV39_RS12105

5397. MNXR99611_e14
   MNXM1231 [cytosol_14] -> MNXM1231 [extracellular space]
   Genes: HLV39_RS02225

5398. MNXR99611_e1_r
   MNXM1231 [extracellular space] -> MNXM1231 [cytosol_1]
   Genes: HLX43_07345

5399. MNXR99611_e1
   MNXM1231 [cytosol_1] -> MNXM1231 [extracellular space]
   Genes: HLX43_12300 or HLX43_15965 or (HLX43_12535 and HLX43_12540 and HLX43_12545)

5400. MNXR100311_e11
   MNXM435 [extracellular space] -> MNXM435 [cytosol_11]
   Genes: HRD57_02725

5401. MNXR100311_e11_r
   MNXM435 [cytosol_11] -> MNXM435 [extracellular space]

5402. MNXR100311_e12
   MNXM435 [extracellular space] -> MNXM435 [cytosol_12]
   Genes: HLV32_RS00360

5403. MNXR100311_e12_r
   MNXM435 [cytosol_12] -> MNXM435 [extracellular space]
   Genes: HLV32_RS06285

5404. MNXR100311_e7
   MNXM435 [extracellular space] -> MNXM435 [cytosol_7]
   Genes: HLX49_RS06280 or (HLX49_RS06275 and HLX49_RS06285)

5405. MNXR100311_e7_r
   MNXM435 [cytosol_7] -> MNXM435 [extracellular space]
   Genes: HLX49_RS05375

5406. MNXR100311_e2
   MNXM435 [extracellular space] -> MNXM435 [cytosol_2]

5407. MNXR100311_e2_r
   MNXM435 [cytosol_2] -> MNXM435 [extracellular space]

5408. MNXR100311_e13
   MNXM435 [extracellular space] -> MNXM435 [cytosol_13]
   Genes: HLV40_RS08990

5409. MNXR100311_e13_r
   MNXM435 [cytosol_13] -> MNXM435 [extracellular space]
   Genes: HLV40_RS07695

5410. MNXR100311_e5
   MNXM435 [extracellular space] -> MNXM435 [cytosol_5]
   Genes: HLX47_RS12815

5411. MNXR100311_e5_r
   MNXM435 [cytosol_5] -> MNXM435 [extracellular space]
   Genes: HLX47_RS02845

5412. MNXR100311_e3
   MNXM435 [extracellular space] -> MNXM435 [cytosol_3]

5413. MNXR100311_e3_r
   MNXM435 [cytosol_3] -> MNXM435 [extracellular space]
   Genes: HLX45_12345

5414. MNXR100311_e1
   MNXM435 [extracellular space] -> MNXM435 [cytosol_1]
   Genes: HLX43_04300 or HLX43_04385

5415. MNXR100311_e1_r
   MNXM435 [cytosol_1] -> MNXM435 [extracellular space]
   Genes: HLX43_14645

5416. MNXR100495_e11
   MNXM1108018 [extracellular space] -> MNXM1108018 [cytosol_11]
   Genes: HRD57_07445 or HRD57_07450

5417. MNXR100495_e11_r
   MNXM1108018 [cytosol_11] -> MNXM1108018 [extracellular space]
   Genes: HRD57_01835 or HRD57_07270 or HRD57_00195 or HRD57_09475

5418. MNXR100495_e6
   MNXM1108018 [extracellular space] -> MNXM1108018 [cytosol_6]
   Genes: HLX48_RS00950 or HLX48_RS05685

5419. MNXR100495_e6_r
   MNXM1108018 [cytosol_6] -> MNXM1108018 [extracellular space]
   Genes: HLX48_RS02410

5420. MNXR100495_e12
   MNXM1108018 [extracellular space] -> MNXM1108018 [cytosol_12]

5421. MNXR100495_e12_r
   MNXM1108018 [cytosol_12] -> MNXM1108018 [extracellular space]
   Genes: HLV32_RS07125

5422. MNXR100495_e13
   MNXM1108018 [extracellular space] -> MNXM1108018 [cytosol_13]
   Genes: HLV40_RS15605

5423. MNXR100495_e13_r
   MNXM1108018 [cytosol_13] -> MNXM1108018 [extracellular space]

5424. MNXR100495_e14
   MNXM1108018 [extracellular space] -> MNXM1108018 [cytosol_14]
   Genes: HLV39_RS04235 or HLV39_RS12780

5425. MNXR100495_e14_r
   MNXM1108018 [cytosol_14] -> MNXM1108018 [extracellular space]
   Genes: HLV39_RS08520 or HLV39_RS12780

5426. MNXR100495_e1
   MNXM1108018 [extracellular space] -> MNXM1108018 [cytosol_1]
   Genes: HLX43_07675

5427. MNXR100495_e1_r
   MNXM1108018 [cytosol_1] -> MNXM1108018 [extracellular space]
   Genes: HLX43_09785

5428. export_MNXM1108018_14
   MNXM1108018 [cytosol_14] -> MNXM1108018 [extracellular space]

5429. export_MNXM1108018_13
   MNXM1108018 [cytosol_13] -> MNXM1108018 [extracellular space]

5430. export_MNXM1108018_12
   MNXM1108018 [cytosol_12] -> MNXM1108018 [extracellular space]

5431. export_MNXM1108018_6
   MNXM1108018 [cytosol_6] -> MNXM1108018 [extracellular space]

5432. export_MNXM1108018_11
   MNXM1108018 [cytosol_11] -> MNXM1108018 [extracellular space]

5433. MNXR158241_e11
   4-Amino-5-hydroxymethyl-2-methylpyrimidine [extracellular space] + H2O [cytosol_11] + MNXM3 [cytosol_11] -> MNXM1 [cytosol_11] + MNXM9 [cytosol_11] + MNXM40333 [cytosol_11] + MNXM1104899 [cytosol_11]
   Genes: HRD57_01225

5434. MNXR191962_e11
   H+ [extracellular space] + Hypoxanthine [extracellular space] -> MNXM1 [cytosol_11] + MNXM732487 [cytosol_11]
   Genes: HRD57_09110 or (HRD57_08265 and HRD57_09110)

5435. MNXR100821_e11
   L-Isoleucine [extracellular space] + H2O [cytosol_11] + MNXM3 [cytosol_11] -> MNXM1 [cytosol_11] + MNXM9 [cytosol_11] + MNXM40333 [cytosol_11] + MNXM728337 [cytosol_11]

5436. MNXR100822_e11
   H+ [extracellular space] + L-Isoleucine [extracellular space] -> MNXM1 [cytosol_11] + MNXM728337 [cytosol_11]

5437. MNXR101472_e11
   D-Methionine [extracellular space] + H2O [cytosol_11] + MNXM3 [cytosol_11] -> MNXM1 [cytosol_11] + MNXM9 [cytosol_11] + MNXM40333 [cytosol_11] + MNXM1275 [cytosol_11]
   Genes: HRD57_04795

5438. MNXR101808_e11
   MNXM274 [extracellular space] -> MNXM274 [cytosol_11]
   Genes: HRD57_05170

5439. MNXR101808_e11_r
   MNXM274 [cytosol_11] -> MNXM274 [extracellular space]

5440. MNXR101808_e6
   MNXM274 [extracellular space] -> MNXM274 [cytosol_6]
   Genes: HLX48_RS01445 or HLX48_RS06485 or HLX48_RS10520

5441. MNXR101808_e12
   MNXM274 [extracellular space] -> MNXM274 [cytosol_12]
   Genes: HLV32_RS08860

5442. MNXR101808_e12_r
   MNXM274 [cytosol_12] -> MNXM274 [extracellular space]
   Genes: HLV32_RS08175

5443. MNXR101808_e7
   MNXM274 [extracellular space] -> MNXM274 [cytosol_7]
   Genes: none (spontaneous)

5444. MNXR101808_e7_r
   MNXM274 [cytosol_7] -> MNXM274 [extracellular space]

5445. MNXR101808_e13
   MNXM274 [extracellular space] -> MNXM274 [cytosol_13]
   Genes: HLV40_RS10810 or HLV40_RS14805 or (HLV40_RS02740 and HLV40_RS16860) or (HLV40_RS08765 and HLV40_RS08790 and HLV40_RS08795)

5446. MNXR101808_e5
   MNXM274 [extracellular space] -> MNXM274 [cytosol_5]
   Genes: HLX47_RS10485

5447. MNXR101808_e5_r
   MNXM274 [cytosol_5] -> MNXM274 [extracellular space]
   Genes: HLX47_RS02575

5448. MNXR101808_e9
   MNXM274 [extracellular space] -> MNXM274 [cytosol_9]
   Genes: HLX52_01280

5449. MNXR101808_e1
   MNXM274 [extracellular space] -> MNXM274 [cytosol_1]
   Genes: HLX43_09630

5450. MNXR101808_e1_r
   MNXM274 [cytosol_1] -> MNXM274 [extracellular space]
   Genes: HLX43_12145

5451. MNXR192006_e11
   MNXM1107708 [extracellular space] -> MNXM1107708 [cytosol_11]

5452. MNXR192006_e11_r
   MNXM1107708 [cytosol_11] -> MNXM1107708 [extracellular space]
   Genes: HRD57_09245

5453. MNXR102143_e11
   H+ [extracellular space] + MNXM1107708 [extracellular space] -> MNXM1 [cytosol_11] + MNXM1107708 [cytosol_11]
   Genes: HRD57_03700

5454. MNXR123407_e10
   H+ [extracellular space] + MNXM1107708 [extracellular space] + MNXM3 [cytosol_10] + MNXM727276 [cytosol_10] -> MNXM1 [cytosol_10] + MNXM11 [cytosol_10] + MNXM728294 [cytosol_10] + MNXM1105956 [cytosol_10]

5455. MNXR123407_e6
   H+ [extracellular space] + MNXM1107708 [extracellular space] + MNXM3 [cytosol_6] + MNXM727276 [cytosol_6] -> MNXM1 [cytosol_6] + MNXM11 [cytosol_6] + MNXM728294 [cytosol_6] + MNXM1105956 [cytosol_6]
   Genes: HLX48_RS00875

5456. MNXR102143_e6
   H+ [extracellular space] + MNXM1107708 [extracellular space] -> MNXM1 [cytosol_6] + MNXM1107708 [cytosol_6]
   Genes: HLX48_RS05230 or (HLX48_RS05225 and HLX48_RS05230) or (HLX48_RS05230 and HLX48_RS08880) or (HLX48_RS07160 and HLX48_RS07155)

5457. MNXR192006_e12
   MNXM1107708 [extracellular space] -> MNXM1107708 [cytosol_12]
   Genes: HLV32_RS00670 or HLV32_RS08445

5458. MNXR192006_e12_r
   MNXM1107708 [cytosol_12] -> MNXM1107708 [extracellular space]
   Genes: HLV32_RS09845

5459. MNXR102143_e12
   H+ [extracellular space] + MNXM1107708 [extracellular space] -> MNXM1 [cytosol_12] + MNXM1107708 [cytosol_12]
   Genes: HLV32_RS00670 or HLV32_RS08445

5460. MNXR123407_e7
   H+ [extracellular space] + MNXM1107708 [extracellular space] + MNXM727276 [cytosol_7] + MNXM3 [cytosol_7] -> MNXM1 [cytosol_7] + MNXM11 [cytosol_7] + MNXM728294 [cytosol_7] + MNXM1105956 [cytosol_7]
   Genes: HLX49_RS10365

5461. MNXR123407_e2
   H+ [extracellular space] + MNXM1107708 [extracellular space] + MNXM727276 [cytosol_2] + MNXM3 [cytosol_2] -> MNXM1 [cytosol_2] + MNXM11 [cytosol_2] + MNXM728294 [cytosol_2] + MNXM1105956 [cytosol_2]

5462. MNXR192006_e2
   MNXM1107708 [extracellular space] -> MNXM1107708 [cytosol_2]
   Genes: HLX44_RS00690

5463. MNXR192006_e2_r
   MNXM1107708 [cytosol_2] -> MNXM1107708 [extracellular space]
   Genes: HLX44_RS08640 or (HLX44_RS18830 and HLX44_RS18835 and HLX44_RS18840 and HLX44_RS18845)

5464. MNXR123407_e13
   H+ [extracellular space] + MNXM1107708 [extracellular space] + MNXM3 [cytosol_13] + MNXM727276 [cytosol_13] -> MNXM1 [cytosol_13] + MNXM11 [cytosol_13] + MNXM728294 [cytosol_13] + MNXM1105956 [cytosol_13]
   Genes: HLV40_RS03290

5465. export_MNXM11_13
   MNXM11 [cytosol_13] -> MNXM11 [extracellular space]

5466. MNXR103111_e11
   MNXM11 [extracellular space] + H2O [cytosol_11] + MNXM3 [cytosol_11] -> MNXM1 [cytosol_11] + MNXM9 [cytosol_11] + MNXM11 [cytosol_11] + MNXM40333 [cytosol_11]
   Genes: HRD57_12030